Alternate Carbon and Nitrogen source, Amines and Polyamines Metabolism in an organism or community that the file does not name
Subsystem of SRR9222279.asm1 (Gibbons-Lab/2021_microbiome_course_data), a genome-scale metabolic model of an organism or community that the file does not name. It holds 3 reactions and 1 gene.
The model file names no subsystems; reactions are grouped by the subsystem or pathway that their identifiers have in BiGG, VMH, KEGG or MetaCyc, so a group may be only a fragment of its pathway.

reaction | equation | compartment | EC | gene rule | PMID
Betaine-aldehyde dehydrogenase | Betaine aldehyde + H2O + NADP+ => Glycine betaine + 2 H+ + NADPH | cytosol | 1.2.1.8 | k141_33_88 | -
Glycine betaine demethylase | Glycine betaine + H2O + O2 => N,N-Dimethylglycine + Formaldehyde + Hydrogen peroxide | cytosol | - | - | -
Dimethylglycine dehydrogenase | N,N-Dimethylglycine + H2O + NAD+ <=> Formaldehyde + H+ + NADH + Sarcosine | cytosol | - | - | -